One subsystem of AGORA2 Enterococcus faecalis T4, a genome-scale metabolic model of Enterococcus faecalis T4, version 2.01: 4 reactions and 5 genes.

1. 4-Hydroxy-L-threonine synthase, EC 4.2.3.1
   Water + O-Phospho-4-hydroxy-L-threonine => 4-Hydroxy-L-threonine + hydrogenphosphate  (cytosol)
   Genes: WUA_RS14215
   MetaNetX MNXR239

2. Erythrose 4-phosphate dehydrogenase, EC 1.2.1.72
   D-Erythrose 4-phosphate + Water + Nicotinamide adenine dinucleotide <=> 4-Phospho-D-erythronate + 2 proton + Nicotinamide adenine dinucleotide - reduced  (cytosol)
   Genes: 1169253.3.1341.peg
   MetaNetX MNXR1822

3. Erythronate 4-phosphate (4per) dehydrogenase, EC 1.1.1.290
   4-Phospho-D-erythronate + Nicotinamide adenine dinucleotide <=> proton + Nicotinamide adenine dinucleotide - reduced + 2-Oxo-3-hydroxy-4-phosphobutanoate  (cytosol)
   Genes: 1169253.3.2503_4.peg or 1169253.3.2712_4.peg
   MetaNetX MNXR4160

4. Pyridoxal Kinase, EC 2.7.1.35
   ATP + Pyridoxal => ADP + proton + Pyridoxal 5-phosphate  (cytosol)
   Genes: 1169253.3.1803_12.peg
   Rhea 10227; KEGG R00174; MetaNetX MNXR103361

Genes: WUA_RS14215, 1169253.3.1341.peg, 1169253.3.2503_4.peg, 1169253.3.2712_4.peg, 1169253.3.1803_12.peg

Subsystem: Vitamin B6 metabolism